A KEGG organism pathway
Organism: Lactococcus lactis AI06 (Prokaryotes > Bacteria > Bacilli > Lactococcus)
Projected from a reference pathway through KEGG orthologs, so not all of it need apply to this organism.

Reaction sequence 1
(1) D-Glucose 1-phosphate => dTDP-glucose. dTTP + D-Glucose 1-phosphate <=> Diphosphate + dTDP-glucose (R02328, EC 2.7.7.24). Catalysed by glucose-1-phosphate thymidylyltransferase: rmlA (LG36_0171).
(2) dTDP-glucose => dTDP-4-oxo-6-deoxy-D-glucose. dTDP-glucose <=> dTDP-4-oxo-6-deoxy-D-glucose + H2O (R06513, EC 4.2.1.46). Catalysed by dTDP-glucose 4,6-dehydratase: rmlB (LG36_0176).
(3) dTDP-4-oxo-6-deoxy-D-glucose <=> dTDP-4-dehydro-beta-L-rhamnose (R06514, EC 5.1.3.13). Catalysed by dTDP-4-dehydrorhamnose 3,5-epimerase: rmlC (LG36_0173).
(4) dTDP-4-dehydro-beta-L-rhamnose => dTDP-L-rhamnose. dTDP-L-rhamnose + NADP+ <=> dTDP-4-dehydro-beta-L-rhamnose + NADPH + H+ (R02777, EC 1.1.1.133). Catalysed by dTDP-4-dehydrorhamnose reductase: rmlD (LG36_0178).

The pathway described above: Polyketide sugar unit biosynthesis - Lactococcus lactis AI06
KEGG pathway llj00523
Class: Metabolism > Metabolism of terpenoids and polyketides

Modules complete in this genome
  dTDP-L-Rha biosynthesis, Glc-1P => dTDP-L-Rha (M00793)
